Pathway: O-Antigen repeat unit biosynthesis - Pectobacterium parmentieri WPP163
KEGG pathway pwa00542
Organism: Pectobacterium parmentieri WPP163 (Prokaryotes > Bacteria > Enterobacteria > Pectobacterium)
The steps and any description are KEGG's general ones. This genome's genes are matched to them by orthology.
Class: Metabolism > Glycan biosynthesis and metabolism

Genes:
Pecwa_3037: undecaprenyl-phosphate alpha-N-acetylglucosaminyl 1-phosphatetransferase [K02851; EC 2.7.8.33, 2.7.8.35]
Pecwa_4202: undecaprenyl-phosphate alpha-N-acetylglucosaminyl 1-phosphatetransferase [K02851; EC 2.7.8.33, 2.7.8.35]
